A KEGG organism pathway
Organism: Mycolicibacterium aubagnense (Prokaryotes > Bacteria > Actinomycetota > Mycolicibacterium)
Derived from the reference map by orthology, which does not show that the pathway is active here.
Only part of this genome's gene assignments is listed here. (part 8 of 9)

Further reactions
  alpha,alpha'-Trehalose 6-phosphate <=> alpha,alpha-Trehalose. alpha,alpha'-Trehalose 6-phosphate + H2O <=> alpha,alpha-Trehalose + Orthophosphate (R02778, EC 3.1.3.12). Catalysed by trehalose 6-phosphate phosphatase: otsB (MAUB_27210).
  Cellobiose <=> D-Glucose. Cellobiose + H2O <=> 2 D-Glucose (R00306, EC 3.2.1.21). Catalysed by beta-glucosidase: MAUB_34400.
  Cellulose <=> Cellodextrin. Cellulose + H2O <=> Cellulose + Cellodextrin (R11307, EC 3.2.1.4). Catalysed by endoglucanase: celA1 (MAUB_32280).
  Cellodextrin <=> Cellobiose. Cellodextrin + (n-2) H2O <=> (n-2) D-Glucose + Cellobiose (R02887, EC 3.2.1.21). Catalysed by beta-glucosidase: MAUB_34400.
  Cellodextrin <=> Cellobiose (R11308, EC 3.2.1.4). Catalysed by endoglucanase: celA1.
  beta-D-Glucoside <=> D-Glucose. beta-D-Glucoside + H2O <=> D-Glucose + ROH (R03527, EC 3.2.1.21). Catalysed by beta-glucosidase: MAUB_34400.
  D-Glucuronolactone <=> D-Glucarate. D-Glucuronolactone + NAD+ + 2 H2O <=> D-Glucarate + NADH + H+ (R02957, EC 1.2.1.3). Catalysed by aldehyde dehydrogenase (NAD+): MAUB_11260, MAUB_12470, MAUB_12720, MAUB_12810, MAUB_34970, MAUB_36110, MAUB_38920, MAUB_40920.
  O-Succinyl-L-homoserine <=> 2-Oxobutanoate. O-Succinyl-L-homoserine + H2O <=> 2-Oxobutanoate + Succinate + Ammonia (R00999, EC 2.5.1.48). Catalysed by cystathionine gamma-synthase: MAUB_43190.
  O-Succinyl-L-homoserine <=> L-Homocysteine. O-Succinyl-L-homoserine + Hydrogen sulfide <=> L-Homocysteine + Succinate (R01288, EC 2.5.1.48, 2.5.1.-). Catalysed by cystathionine gamma-synthase: MAUB_43190; O-succinylhomoserine sulfhydrylase: metZ (MAUB_25540).
  Indole-3-acetaldehyde <=> Indole-3-acetate. Indole-3-acetaldehyde + NAD+ + H2O <=> Indole-3-acetate + NADH + H+ (R02678, EC 1.2.1.3). Catalysed by aldehyde dehydrogenase (NAD+): MAUB_11260, MAUB_12470, MAUB_12720, MAUB_12810, MAUB_34970, MAUB_36110, MAUB_38920, MAUB_40920.
  (Indol-3-yl)acetamide <=> Indole-3-acetate. (Indol-3-yl)acetamide + H2O <=> Indole-3-acetate + Ammonia (R03096, EC 3.5.1.4). Catalysed by amidase: MAUB_49890, MAUB_55130.
  3-Indoleacetonitrile <=> Indole-3-acetate. 3-Indoleacetonitrile + 2 H2O <=> Indole-3-acetate + Ammonia (R03093, EC 3.5.5.1). Catalysed by nitrilase: MAUB_32300.
  3-Hydroxyanthranilate <=> Cinnavalininate. 2 3-Hydroxyanthranilate + 4 Oxygen <=> Cinnavalininate + 2 Superoxide + 2 Hydrogen peroxide + 2 H+ (R02670, EC 1.11.1.21, 1.11.1.6). Catalysed by catalase: MAUB_01940, MAUB_01980; catalase-peroxidase: katG1.
  Nicotinate D-ribonucleotide <=> Nicotinate. Nicotinate D-ribonucleotide + Diphosphate + ADP + Orthophosphate <=> Nicotinate + 5-Phospho-alpha-D-ribose 1-diphosphate + ATP + H2O + H+ (R01724, EC 6.3.4.21). Catalysed by nicotinate phosphoribosyltransferase: pncB (MAUB_46480).
  Nicotinate D-ribonucleotide <=> Deamino-NAD+. Deamino-NAD+ + H2O <=> AMP + Nicotinate D-ribonucleotide (R03004, EC 3.6.1.22, 3.6.1.9). Catalysed by NAD+ diphosphatase: nudC (MAUB_16320); nucleoside triphosphate diphosphatase: mazG.
  Nicotinate D-ribonucleoside <=> Nicotinate. Nicotinate D-ribonucleoside + Orthophosphate <=> Nicotinate + alpha-D-Ribose 1-phosphate + H+ (R02295, EC 2.4.2.1). Catalysed by purine-nucleoside phosphorylase: punA.
  NAD+ <=> NADP+. ATP + NAD+ <=> ADP + NADP+ (R00104, EC 2.7.1.23). Catalysed by NAD+ kinase: ppnK (MAUB_09310).
  NAD+ <=> NADP+. NADPH + NAD+ <=> NADP+ + NADH (R00112, EC 1.6.1.1). Catalysed by NAD(P) transhydrogenase: sthA (MAUB_56650).
  NAD+ <=> Nicotinamide. NAD+ + Histone N6-acetyl-L-lysine + H2O <=> Nicotinamide + Histone-L-lysine + O-Acetyl-ADP-ribose + H+ (R10633, EC 2.3.1.286). Catalysed by NAD-dependent protein deacetylase/lipoamidase: sir2 (MAUB_44030).
  NAD+ <=> Nicotinamide. NAD+ + Protein N6-acetyl-L-lysine + H2O <=> Nicotinamide + Protein lysine + O-Acetyl-ADP-ribose + H+ (R10634, EC 2.3.1.286). Catalysed by NAD-dependent protein deacetylase/lipoamidase: sir2.
  NAD+ <=> NADP+. NADPH + NAD+ + H+ <=> NADP+ + NADH + H+ (R13176, EC 7.1.1.1). Catalysed by proton-translocating NAD(P)+ transhydrogenase subunit alpha: pntA (MAUB_35090); proton-translocating NAD(P)+ transhydrogenase subunit beta: pntB (MAUB_35080).
  dGDP <=> dGTP. dGTP + Pyruvate <=> dGDP + Phosphoenolpyruvate (R01858, EC 2.7.1.40). Catalysed by pyruvate kinase: MAUB_05610, pyk.
  dGDP <=> dGMP. ATP + dGMP <=> ADP + dGDP (R02090, EC 2.7.4.8). Catalysed by guanylate kinase: gmk.
  dCDP <=> dCMP. ATP + dCMP <=> ADP + dCDP (R01665, EC 2.7.4.25). Catalysed by CMP/dCMP kinase: cmk.
  Links Enzyme N6-(lipoyl)lysine + 4-Methyl-2-oxopentanoate and [Dihydrolipoyllysine-residue (2-methylpropanoyl)transferase] S-(3-methylbutanoyl)dihydrolipoyllysine. 4-Methyl-2-oxopentanoate + Enzyme N6-(lipoyl)lysine <=> [Dihydrolipoyllysine-residue (2-methylpropanoyl)transferase] S-(3-methylbutanoyl)dihydrolipoyllysine + CO2 (R01702, EC 1.2.4.4). Catalysed by 2-oxoisovalerate dehydrogenase E1 component subunit alpha: MAUB_48470; 2-oxoisovalerate dehydrogenase E1 component subunit beta: MAUB_48480.
  L-Alanine <=> Pyruvate. L-Alanine + NAD+ + H2O <=> Pyruvate + Ammonia + NADH + H+ (R00396, EC 1.4.1.1). Catalysed by alanine dehydrogenase: ald (MAUB_55880).
  L-Alanine <=> D-Alanine (R00401, EC 5.1.1.1). Catalysed by alanine racemase: alr (MAUB_20580).
  Formate <=> Oxalate. Oxalate <=> Formate + CO2 (R00522, EC 4.1.1.2). Catalysed by oxalate decarboxylase: MAUB_05370, MAUB_05380, MAUB_05400, MAUB_53500.
  4-Guanidinobutanamide <=> 4-Guanidinobutanoate. 4-Guanidinobutanamide + H2O <=> 4-Guanidinobutanoate + Ammonia (R03180, EC 3.5.1.4). Catalysed by amidase: MAUB_49890, MAUB_55130.
  Indole <=> L-Tryptophan. L-Serine + Indole <=> L-Tryptophan + H2O (R00674, EC 4.2.1.20). Catalysed by tryptophan synthase alpha chain: trpA; tryptophan synthase beta chain: trpB.
  Pyridoxal phosphate <=> Pyridoxamine phosphate. Pyridoxamine phosphate + H2O + Oxygen <=> Pyridoxal phosphate + Ammonia + Hydrogen peroxide (R00277, EC 1.4.3.5). Catalysed by pyridoxamine 5'-phosphate oxidase: pdxH.
  D-Gluconic acid <=> 6-Phospho-D-gluconate. ATP + D-Gluconic acid <=> ADP + 6-Phospho-D-gluconate (R01737, EC 2.7.1.12). Catalysed by gluconokinase: aroK_2 (MAUB_50490).
  O-Phospho-L-serine <=> L-Cysteine. O-Phospho-L-serine + Hydrogen sulfide <=> L-Cysteine + Orthophosphate (R07274, EC 2.5.1.47). Catalysed by cysteine synthase: MAUB_28470, MAUB_49570.
  O-Phospho-L-serine <=> S-Sulfo-L-cysteine. O-Phospho-L-serine + Thiosulfate <=> S-Sulfo-L-cysteine + Orthophosphate (R12092, EC 2.8.5.1). Catalysed by S-sulfo-L-cysteine synthase (3-phospho-L-serine-dependent): cysK2 (MAUB_63090).
  Tryptamine <=> Indole-3-acetaldehyde. Tryptamine + H2O + Oxygen <=> Indole-3-acetaldehyde + Ammonia + Hydrogen peroxide (R02173, EC 1.4.3.4). Catalysed by monoamine oxidase: MAUB_32490.
  Androstenedione <=> Androsta-1,4-diene-3,17-dione. Androstenedione + Acceptor <=> Androsta-1,4-diene-3,17-dione + Reduced acceptor (R09884, EC 1.3.99.4). Catalysed by 3-oxosteroid 1-dehydrogenase: ksdD (MAUB_26370).
  Androsta-1,4-diene-3,17-dione <=> 9alpha-Hydroxyandrosta-1,4-diene-3,17-dione. Androsta-1,4-diene-3,17-dione + 2 Reduced ferredoxin + 2 H+ + Oxygen <=> 9alpha-Hydroxyandrosta-1,4-diene-3,17-dione + 2 Oxidized ferredoxin + H2O (R09860, EC 1.14.15.30). Catalysed by 3-ketosteroid 9alpha-monooxygenase subunit B: MAUB_13170, kshB (MAUB_27110).
  3-Hydroxy-9,10-secoandrosta-1,3,5(10)-triene-9,17-dione <=> 3,4-Dihydroxy-9,10-secoandrosta-1,3,5(10)-triene-9,17-dione. 3-Hydroxy-9,10-secoandrosta-1,3,5(10)-triene-9,17-dione + Reduced FMN + Oxygen <=> 3,4-Dihydroxy-9,10-secoandrosta-1,3,5(10)-triene-9,17-dione + FMN + H2O (R09819, EC 1.14.14.12). Catalysed by 3-hydroxy-9,10-secoandrosta-1,3,5(10)-triene-9,17-dione monooxygenase reductase component: MAUB_27080.
  3-Hydroxy-5,9,17-trioxo-4,5:9,10-disecoandrosta-1(10),2-dien-4-oate <=> 3-[(3aS,4S,7aS)-7a-Methyl-1,5-dioxo-octahydro-1H-inden-4-yl]propanoate. 3-Hydroxy-5,9,17-trioxo-4,5:9,10-disecoandrosta-1(10),2-dien-4-oate + H2O <=> 3-[(3aS,4S,7aS)-7a-Methyl-1,5-dioxo-octahydro-1H-inden-4-yl]propanoate + (2Z,4Z)-2-Hydroxyhexa-2,4-dienoate (R09883, EC 3.7.1.17). Catalysed by 4,5:9,10-diseco-3-hydroxy-5,9,17-trioxoandrosta-1(10),2-diene-4-oate hydrolase: hsaD (MAUB_47460).
  3-[(3aS,4S,7aS)-7a-Methyl-1,5-dioxo-octahydro-1H-inden-4-yl]propanoate <=> 3-[(3aS,4S,7aS)-7a-Methyl-1,5-dioxo-octahydro-1H-inden-4-yl]propanoyl-CoA. ATP + 3-[(3aS,4S,7aS)-7a-Methyl-1,5-dioxo-octahydro-1H-inden-4-yl]propanoate + CoA <=> AMP + Diphosphate + 3-[(3aS,4S,7aS)-7a-Methyl-1,5-dioxo-octahydro-1H-inden-4-yl]propanoyl-CoA (R10769, EC 6.2.1.41). Catalysed by HIP---CoA ligase: MAUB_12420, MAUB_58040.
  Androstenedione <=> 5alpha-Androstane-3,17-dione. 5alpha-Androstane-3,17-dione + NADP+ <=> Androstenedione + NADPH + H+ (R10242, EC 1.3.1.22). Catalysed by 3-oxo-5-alpha-steroid 4-dehydrogenase 1: MAUB_18290.
  Thymine <=> Thymidine. Thymidine + Orthophosphate <=> Thymine + 2-Deoxy-D-ribose 1-phosphate (R01570, EC 2.4.2.2, 2.4.2.4). Catalysed by thymidine phosphorylase: deoA (MAUB_18180); purine/pyrimidine-nucleoside phosphorylase: MAUB_23120.
  dTTP <=> dTMP. dTTP + H2O <=> dTMP + Diphosphate (R11323, EC 3.6.1.9, 3.6.1.-). Catalysed by nucleoside triphosphate diphosphatase: mazG; nucleoside triphosphate pyrophosphatase: MAUB_17440.
  7,8-Diaminononanoate <=> 8-Amino-7-(carboxyamino)nonanoate. 7,8-Diaminononanoate + CO2 <=> 8-Amino-7-(carboxyamino)nonanoate (R12933, EC 6.3.3.3). Catalysed by dethiobiotin synthetase: bioD.
  Pimeloyl-CoA <=> 6-Carboxyhex-2-enoyl-CoA. Pimeloyl-CoA + NAD+ <=> 6-Carboxyhex-2-enoyl-CoA + NADH + H+ (R05311, EC 1.3.1.62). Catalysed by pimeloyl-CoA dehydrogenase small subunit: MAUB_12200.
  3-Hydroxypimeloyl-CoA <=> 3-Oxopimeloyl-CoA. 3-Hydroxypimeloyl-CoA + NAD+ <=> 3-Oxopimeloyl-CoA + NADH + H+ (R05305, EC 1.1.1.35). Catalysed by 3-hydroxyacyl-CoA dehydrogenase / enoyl-CoA hydratase / 3-hydroxybutyryl-CoA epimerase: MAUB_39830.
  3-Oxopimeloyl-CoA <=> Glutaryl-CoA. 3-Oxopimeloyl-CoA + CoA <=> Glutaryl-CoA + Acetyl-CoA (R05586, EC 2.3.1.16). Catalysed by acetyl-CoA acyltransferase: MAUB_13950, MAUB_02260, ltp1, MAUB_43880, MAUB_47400, MAUB_52510.
  Biotin <=> Biotinyl-5'-AMP. ATP + Biotin <=> Diphosphate + Biotinyl-5'-AMP (R01074, EC 6.3.4.15). Catalysed by BirA family transcriptional regulator, biotin operon repressor / biotin---[acetyl-CoA-carboxylase] ligase: MAUB_17220.
  Biotinyl-5'-AMP <=> Holo-[carboxylase]. Biotinyl-5'-AMP + Apo-[carboxylase] <=> AMP + Holo-[carboxylase] (R05145, EC 6.3.4.15). Catalysed by BirA family transcriptional regulator, biotin operon repressor / biotin---[acetyl-CoA-carboxylase] ligase: MAUB_17220.
  (S)-Allantoin <=> (R)(-)-Allantoin (R03925, EC 5.1.99.3). Catalysed by allantoin racemase: MAUB_11510, MAUB_39770.
  Urea <=> Urea-1-carboxylate. ATP + Urea + HCO3- <=> ADP + Orthophosphate + Urea-1-carboxylate (R00774, EC 6.3.4.6). Catalysed by urea/guanidine carboxylase: MAUB_10610.
  Urea-1-carboxylate <=> CO2. Urea-1-carboxylate + H2O <=> 2 CO2 + 2 Ammonia (R00005, EC 3.5.1.54). Catalysed by allophanate hydrolase: atzF (MAUB_10600).
  Urea <=> HCO3-. Urea + 2 H2O <=> HCO3- + 2 Ammonia (R13420, EC 3.5.1.5). Catalysed by urease subunit alpha: ureC (MAUB_07150); urease subunit beta: ureB (MAUB_07160); urease subunit gamma: ureA (MAUB_07170).
  HCO3- <=> CO2. HCO3- + H+ <=> CO2 + H2O (R10092, EC 4.2.1.1). Catalysed by carbonic anhydrase: MAUB_23030, mtcA2 (MAUB_27400).
  ADP-glucose <=> alpha-Maltose 1-phosphate. ADP-glucose + D-Glucose 1-phosphate <=> ADP + alpha-Maltose 1-phosphate (R11530, EC 2.4.1.342). Catalysed by alpha-maltose-1-phosphate synthase: MAUB_44750.
  alpha-Maltose 1-phosphate <=> Amylose. alpha-Maltose 1-phosphate + Amylose(n) <=> Orthophosphate + Amylose(n+2) (R09994, EC 2.4.99.16). Catalysed by starch synthase (maltosyl-transferring): glgE (MAUB_46410).
  Starch <=> Dextrin. Starch <=> Dextrin + Maltose (R02112, EC 3.2.1.1). Catalysed by maltose alpha-D-glucosyltransferase / alpha-amylase: treS (MAUB_31460).
  Maltodextrin <=> Maltose. Maltodextrin + H2O <=> Maltose (R11262, EC 3.2.1.1). Catalysed by maltose alpha-D-glucosyltransferase / alpha-amylase: treS.
  Maltose <=> D-Glucose. Maltose + H2O <=> 2 D-Glucose (R00028, EC 3.2.1.20). Catalysed by alpha-glucosidase: MAUB_48690.
  Maltose <=> alpha,alpha-Trehalose (R01557, EC 5.4.99.16). Catalysed by maltose alpha-D-glucosyltransferase / alpha-amylase: treS.
  Maltose <=> D-Glucose. Amylose + n D-Glucose <=> n Maltose (R05196, EC 2.4.1.25). Catalysed by 4-alpha-glucanotransferase: malQ.
  Maltose <=> alpha-Maltose 1-phosphate. ATP + Maltose <=> ADP + alpha-Maltose 1-phosphate (R09945, EC 2.7.1.175). Catalysed by maltokinase: mak (MAUB_31450).
  Tetrahydrobiopterin <=> 4a-Hydroxytetrahydrobiopterin. L-Phenylalanine + Tetrahydrobiopterin + Oxygen <=> L-Tyrosine + 4a-Hydroxytetrahydrobiopterin (R07211, EC 1.14.16.1). Catalysed by phenylalanine-4-hydroxylase: MAUB_05770.
  4a-Hydroxytetrahydrobiopterin <=> Dihydrobiopterin. 4a-Hydroxytetrahydrobiopterin <=> Dihydrobiopterin + H2O (R04734, EC 4.2.1.96). Catalysed by 4a-hydroxytetrahydrobiopterin dehydratase: MAUB_44280, MAUB_55610.
  Tetrahydrobiopterin <=> 7,8-Dihydrobiopterin. Tetrahydrobiopterin + NADP+ <=> 7,8-Dihydrobiopterin + NADPH + H+ (R11765, EC 1.5.1.3). Catalysed by dihydrofolate reductase: folA.
  Naringenin <=> Naringenin 7-O-beta-D-glucoside. Naringenin 7-O-beta-D-glucoside + H2O <=> Naringenin + beta-D-Glucose (R13081, EC 3.2.1.21). Catalysed by beta-glucosidase: MAUB_34400.
  Tyramine <=> 4-Hydroxyphenylacetaldehyde. Tyramine + H2O + Oxygen <=> 4-Hydroxyphenylacetaldehyde + Ammonia + Hydrogen peroxide (R02382, EC 1.4.3.21, 1.4.3.4). Catalysed by monoamine oxidase: MAUB_32490; primary-amine oxidase: tynA, MAUB_53440.
  Trehalose dimycolate <=> Mycolic acid. Trehalose dimycolate + H2O <=> Mycolic acid + Trehalose monomycolate (R13279). Catalysed by trehalose dimycolate hydrolase: MAUB_21340; trehalose dimycolate hydrolase: MAUB_15690.
  1,3-Diaminopropane <=> 3-Aminopropanal. 1,3-Diaminopropane + Oxygen + H2O <=> 3-Aminopropanal + Ammonia + Hydrogen peroxide (R03139, EC 1.4.3.21). Catalysed by primary-amine oxidase: tynA, MAUB_53440.
  (S)-4-Hydroxymandelonitrile <=> Dhurrin. Dhurrin + H2O <=> (S)-4-Hydroxymandelonitrile + beta-D-Glucose (R10035, EC 3.2.1.21). Catalysed by beta-glucosidase: MAUB_34400.
  Galactosylceramide <=> Sulfatide. Sulfatide + H2O <=> Galactosylceramide + Sulfate (R04856, EC 3.1.6.1). Catalysed by arylsulfatase: MAUB_43560.
  Reduced FMN <=> Dimethylbenzimidazole. Reduced FMN + Oxygen <=> Dimethylbenzimidazole + D-Erythrose 4-phosphate + H2O (R09083, EC 1.13.11.79). Catalysed by 5,6-dimethylbenzimidazole synthase: bluB (MAUB_23490).
  S-(Hydroxymethyl)glutathione <=> S-Formylglutathione. S-(Hydroxymethyl)glutathione + NAD+ <=> S-Formylglutathione + NADH + H+ (R06983, EC 1.1.1.284). Catalysed by S-(hydroxymethyl)glutathione dehydrogenase / alcohol dehydrogenase: MAUB_35450, MAUB_38850.
  Methylamine <=> N-Methyl-L-glutamate. Methylamine + L-Glutamate <=> Ammonia + N-Methyl-L-glutamate (R01586, EC 2.1.1.21). Catalysed by methylamine---glutamate N-methyltransferase subunit B: MAUB_19820.
  Trimethylamine <=> Trimethylamine N-oxide. Trimethylamine + NADPH + H+ + Oxygen <=> Trimethylamine N-oxide + NADP+ + H2O (R05623, EC 1.14.13.148). Catalysed by trimethylamine monooxygenase: MAUB_30960.
  Molybdoenzyme molybdenum cofactor <=> Guanylyl molybdenum cofactor. Molybdoenzyme molybdenum cofactor + GTP <=> Guanylyl molybdenum cofactor + Diphosphate (R11581, EC 2.7.7.77). Catalysed by molybdenum cofactor guanylyltransferase: mobA (MAUB_49010).
  Dopamine <=> 3,4-Dihydroxyphenylacetaldehyde. Dopamine + H2O + Oxygen <=> 3,4-Dihydroxyphenylacetaldehyde + Ammonia + Hydrogen peroxide (R04300, EC 1.4.3.21, 1.4.3.4). Catalysed by monoamine oxidase: MAUB_32490; primary-amine oxidase: tynA, MAUB_53440.
  Dopamine <=> 3-Methoxytyramine. S-Adenosyl-L-methionine + Dopamine <=> S-Adenosyl-L-homocysteine + 3-Methoxytyramine (R04301, EC 2.1.1.6). Catalysed by catechol O-methyltransferase: MAUB_09200.
  3-Methoxytyramine <=> 3-Methoxy-4-hydroxyphenylacetaldehyde. 3-Methoxytyramine + H2O + Oxygen <=> 3-Methoxy-4-hydroxyphenylacetaldehyde + Hydrogen peroxide + Ammonia (R04890, EC 1.4.3.4). Catalysed by monoamine oxidase: MAUB_32490.
  Homovanillate <=> 3,4-Dihydroxyphenylacetate. S-Adenosyl-L-methionine + 3,4-Dihydroxyphenylacetate <=> S-Adenosyl-L-homocysteine + Homovanillate (R03304, EC 2.1.1.6). Catalysed by catechol O-methyltransferase: MAUB_09200.
  5-Oxoproline <=> L-Glutamate. ATP + 5-Oxoproline + 2 H2O <=> ADP + Orthophosphate + L-Glutamate (R00251, EC 3.5.2.9). Catalysed by 5-oxoprolinase (ATP-hydrolysing) subunit A: MAUB_27270.
  Propanoate <=> Propanoyl-CoA. ATP + Propanoate + CoA <=> AMP + Diphosphate + Propanoyl-CoA (R00925, EC 6.2.1.1, 6.2.1.17). Catalysed by acetyl-CoA synthetase: acsA, MAUB_28280, MAUB_40490; propionyl-CoA synthetase: prpE (MAUB_28900).
  Propanoate <=> Propanoyl phosphate. ATP + Propanoate <=> ADP + Propanoyl phosphate (R01353, EC 2.7.2.1). Catalysed by acetate kinase: ackA.
  D-Tagatose 6-phosphate <=> D-Tagatose 1,6-bisphosphate. D-Tagatose 6-phosphate + ATP <=> D-Tagatose 1,6-bisphosphate + ADP (R03236, EC 2.7.1.11). Catalysed by 6-phosphofructokinase 2: pfkB; ATP-dependent phosphofructokinase / diphosphate-dependent phosphofructokinase: pfkA_1, pfkA_2.
  D-Tagatose 6-phosphate <=> D-Tagatose 1,6-bisphosphate. CTP + D-Tagatose 6-phosphate <=> CDP + D-Tagatose 1,6-bisphosphate (R03237, EC 2.7.1.11). Catalysed by 6-phosphofructokinase 2: pfkB.
  D-Tagatose 6-phosphate <=> D-Tagatose 1,6-bisphosphate. UTP + D-Tagatose 6-phosphate <=> UDP + D-Tagatose 1,6-bisphosphate (R03238, EC 2.7.1.11). Catalysed by 6-phosphofructokinase 2: pfkB.
  D-Tagatose 6-phosphate <=> D-Tagatose 1,6-bisphosphate. ITP + D-Tagatose 6-phosphate <=> IDP + D-Tagatose 1,6-bisphosphate (R03239, EC 2.7.1.11). Catalysed by 6-phosphofructokinase 2: pfkB.
  myo-Inositol 4-phosphate <=> myo-Inositol. myo-Inositol 4-phosphate + H2O <=> myo-Inositol + Orthophosphate (R01186, EC 3.1.3.25). Catalysed by myo-inositol-1(or 4)-monophosphatase: MAUB_03390, impA, MAUB_56790.
  Glycerone <=> Glycerone phosphate. Phosphoenolpyruvate + Glycerone <=> Pyruvate + Glycerone phosphate (R01012, EC 2.7.1.121). Catalysed by phosphoenolpyruvate---glycerone phosphotransferase subunit DhaK: MAUB_02810.
  Agmatine <=> N-Carbamoylputrescine. Agmatine + H2O <=> N-Carbamoylputrescine + Ammonia (R01416, EC 3.5.3.12). Catalysed by agmatine deiminase: MAUB_04260.
  N-Carbamoylputrescine <=> Putrescine. N-Carbamoylputrescine + H2O <=> Putrescine + CO2 + Ammonia (R01152, EC 3.5.1.53). Catalysed by N-carbamoylputrescine amidase: MAUB_53330.
  4-Aminobutyraldehyde <=> 4-Aminobutanoate. 4-Aminobutyraldehyde + NADP+ + H2O <=> 4-Aminobutanoate + NADPH + H+ (R01986, EC 1.2.1.3). Catalysed by aldehyde dehydrogenase (NAD+): MAUB_11260, MAUB_12470, MAUB_12720, MAUB_12810, MAUB_34970, MAUB_36110, MAUB_38920, MAUB_40920.
  4-Aminobutyraldehyde <=> 4-Aminobutanoate. 4-Aminobutyraldehyde + NAD+ + H2O <=> 4-Aminobutanoate + NADH + H+ (R02549, EC 1.2.1.3). Catalysed by aldehyde dehydrogenase (NAD+): MAUB_11260, MAUB_12470, MAUB_12720, MAUB_12810, MAUB_34970, MAUB_36110, MAUB_38920, MAUB_40920.
  N-Methylputrescine <=> 1-Methylpyrrolinium. N-Methylputrescine + Oxygen + H+ <=> 1-Methylpyrrolinium + Hydrogen peroxide + Ammonia (R04027, EC 1.4.3.21). Catalysed by primary-amine oxidase: tynA, MAUB_53440.
  L-Noradrenaline <=> 3,4-Dihydroxymandelaldehyde. L-Noradrenaline + H2O + Oxygen <=> 3,4-Dihydroxymandelaldehyde + Ammonia + Hydrogen peroxide (R02532, EC 1.4.3.4). Catalysed by monoamine oxidase: MAUB_32490.
  3,4-Dihydroxymandelaldehyde <=> L-Adrenaline. L-Adrenaline + H2O + Oxygen <=> 3,4-Dihydroxymandelaldehyde + Methylamine + Hydrogen peroxide (R02919, EC 1.4.3.4). Catalysed by monoamine oxidase: MAUB_32490.
  L-Adrenaline <=> L-Metanephrine. S-Adenosyl-L-methionine + L-Adrenaline <=> S-Adenosyl-L-homocysteine + L-Metanephrine (R02920, EC 2.1.1.6). Catalysed by catechol O-methyltransferase: MAUB_09200.
  L-Metanephrine <=> 3-Methoxy-4-hydroxyphenylglycolaldehyde. L-Metanephrine + H2O + Oxygen <=> 3-Methoxy-4-hydroxyphenylglycolaldehyde + Hydrogen peroxide + Methylamine (R04894, EC 1.4.3.4). Catalysed by monoamine oxidase: MAUB_32490.
  3,4-Dihydroxymandelaldehyde <=> 3,4-Dihydroxyphenylethyleneglycol. 3,4-Dihydroxyphenylethyleneglycol + NAD+ <=> 3,4-Dihydroxymandelaldehyde + NADH + H+ (R04880, EC 1.1.1.1). Catalysed by alcohol dehydrogenase: MAUB_25730; S-(hydroxymethyl)glutathione dehydrogenase / alcohol dehydrogenase: MAUB_35450, MAUB_38850; alcohol dehydrogenase, propanol-preferring: adhA, MAUB_18820.
  3,4-Dihydroxyphenylethyleneglycol <=> 3-Methoxy-4-hydroxyphenylethyleneglycol. S-Adenosyl-L-methionine + 3,4-Dihydroxyphenylethyleneglycol <=> S-Adenosyl-L-homocysteine + 3-Methoxy-4-hydroxyphenylethyleneglycol (R04881, EC 2.1.1.6). Catalysed by catechol O-methyltransferase: MAUB_09200.
  3,4-Dihydroxymandelate <=> 3-Methoxy-4-hydroxymandelate. S-Adenosyl-L-methionine + 3,4-Dihydroxymandelate <=> S-Adenosyl-L-homocysteine + 3-Methoxy-4-hydroxymandelate (R04887, EC 2.1.1.6). Catalysed by catechol O-methyltransferase: MAUB_09200.
  L-Noradrenaline <=> L-Normetanephrine. S-Adenosyl-L-methionine + L-Noradrenaline <=> S-Adenosyl-L-homocysteine + L-Normetanephrine (R02534, EC 2.1.1.6). Catalysed by catechol O-methyltransferase: MAUB_09200.
  L-Normetanephrine <=> 3-Methoxy-4-hydroxyphenylglycolaldehyde. L-Normetanephrine + H2O + Oxygen <=> 3-Methoxy-4-hydroxyphenylglycolaldehyde + Ammonia + Hydrogen peroxide (R04893, EC 1.4.3.4). Catalysed by monoamine oxidase: MAUB_32490.
  Creatinine <=> N-Methylhydantoin. Creatinine + H2O <=> N-Methylhydantoin + Ammonia (R02922, EC 3.5.4.21). Catalysed by cytosine/creatinine deaminase: MAUB_16400.
  L-Glutamate 5-semialdehyde <=> L-Glutamate. L-Glutamate 5-semialdehyde + NAD+ + H2O <=> L-Glutamate + NADH + H+ (R00245, EC 1.2.1.88). Catalysed by RHH-type transcriptional regulator, proline utilization regulon repressor / proline dehydrogenase / delta 1-pyrroline-5-carboxylate dehydrogenase: MAUB_44460.
  3'-Phosphoadenylyl sulfate <=> Adenylyl sulfate. 3'-Phosphoadenylyl sulfate + H2O <=> Adenylyl sulfate + Orthophosphate (R00508, EC 3.1.3.7). Catalysed by 3'(2'), 5'-bisphosphate nucleotidase: MAUB_45810; bifunctional oligoribonuclease and PAP phosphatase NrnA: MAUB_55700.
  UDP-L-arabinose <=> UDP-L-arabinofuranose (R09009, EC 5.4.99.9). Catalysed by UDP-galactopyranose mutase: glf.
  Raffinose <=> Sucrose. Raffinose + H2O <=> D-Galactose + Sucrose (R01103, EC 3.2.1.22). Catalysed by alpha-galactosidase: MAUB_41980.
  Melibiose <=> D-Glucose. Melibiose + H2O <=> D-Galactose + D-Glucose (R01101, EC 3.2.1.22). Catalysed by alpha-galactosidase: MAUB_41980.
  D-Gal alpha 1->6D-Gal alpha 1->6D-Glucose <=> D-Galactose. D-Gal alpha 1->6D-Gal alpha 1->6D-Glucose + H2O <=> D-Galactose + Melibiose (R05549, EC 3.2.1.22). Catalysed by alpha-galactosidase: MAUB_41980.
  Raffinose <=> Stachyose. Stachyose + H2O <=> Raffinose + D-Galactose (R03634, EC 3.2.1.22). Catalysed by alpha-galactosidase: MAUB_41980.
  sn-Glycerol 3-phosphate <=> Glycerol. sn-Glycerol 3-phosphate + H2O <=> Glycerol + Orthophosphate (R00841, EC 3.1.3.21). Catalysed by glycerol-1-phosphatase: MAUB_09340, MAUB_31170.
  sn-Glycerol 3-phosphate <=> Glycerone phosphate. sn-Glycerol 3-phosphate + NAD+ <=> Glycerone phosphate + NADH + H+ (R00842, EC 1.1.1.94). Catalysed by glycerol-3-phosphate dehydrogenase (NAD(P)+): gpsA2 (MAUB_22980), gpsA (MAUB_54110).
  sn-Glycerol 3-phosphate <=> Glycerone phosphate. sn-Glycerol 3-phosphate + NADP+ <=> Glycerone phosphate + NADPH + H+ (R00844, EC 1.1.1.94). Catalysed by glycerol-3-phosphate dehydrogenase (NAD(P)+): gpsA2, gpsA.
  sn-Glycerol 3-phosphate <=> Glycerol. ATP + Glycerol <=> ADP + sn-Glycerol 3-phosphate (R00847, EC 2.7.1.30). Catalysed by glycerol kinase: glpK (MAUB_21310).
  sn-Glycerol 3-phosphate <=> Glycerone phosphate. sn-Glycerol 3-phosphate + FAD <=> Glycerone phosphate + FADH2 (R00848, EC 1.1.5.3). Catalysed by glycerol-3-phosphate dehydrogenase: glpD2 (MAUB_17980), glpD1 (MAUB_50650).
  Acylglycerone phosphate <=> O-Alkylglycerone phosphate. Acylglycerone phosphate + Long-chain alcohol <=> O-Alkylglycerone phosphate + Long-chain acid anion (R04311, EC 2.5.1.26). Catalysed by alkyldihydroxyacetonephosphate synthase: MAUB_50630.
  1,2-Diacyl-sn-glycerol <=> Phosphatidate. ATP + 1,2-Diacyl-sn-glycerol <=> ADP + Phosphatidate (R02240, EC 2.7.1.107). Catalysed by diacylglycerol kinase (ATP): MAUB_50620.
  N-Acetyl-D-glucosamine 6-phosphate <=> D-Glucosamine 6-phosphate. N-Acetyl-D-glucosamine 6-phosphate + H2O <=> D-Glucosamine 6-phosphate + Acetate (R02059, EC 3.5.1.25). Catalysed by N-acetylglucosamine-6-phosphate deacetylase: nagA (MAUB_18340).
  Lactosylceramide <=> Globotriaosylceramide. H2O + Globotriaosylceramide <=> D-Galactose + Lactosylceramide (R05961, EC 3.2.1.22). Catalysed by alpha-galactosidase: MAUB_41980.
  Ethanolamine <=> Acetaldehyde. Ethanolamine <=> Acetaldehyde + Ammonia (R00749, EC 4.3.1.7). Catalysed by ethanolamine ammonia-lyase large subunit: eutB (MAUB_20960); ethanolamine ammonia-lyase small subunit: eutC (MAUB_20950).
  CDP-diacylglycerol <=> Phosphatidylglycerophosphate. CDP-diacylglycerol + sn-Glycerol 3-phosphate <=> CMP + Phosphatidylglycerophosphate (R01801, EC 2.7.8.5). Catalysed by CDP-diacylglycerol---glycerol-3-phosphate 3-phosphatidyltransferase: pgsA (MAUB_56310).
  CDP-diacylglycerol + Phosphatidylglycerol <=> Cardiolipin. Phosphatidylglycerol + CDP-diacylglycerol <=> Cardiolipin + CMP (R02030, EC 2.7.8.41). Catalysed by cardiolipin synthase (CMP-forming): MAUB_07410.
  D-Glucose 6-phosphate <=> D-Glucose. ATP + D-Glucose <=> ADP + D-Glucose 6-phosphate (R00299, EC 2.7.1.2). Catalysed by glucokinase: MAUB_22530.
  D-Glucose 6-phosphate <=> D-Fructose 6-phosphate (R00771, EC 5.3.1.9). Catalysed by glucose-6-phosphate isomerase: pgi.
  D-Glucose 6-phosphate <=> 1D-myo-Inositol 3-phosphate (R07324, EC 5.5.1.4). Catalysed by myo-inositol-1-phosphate synthase: MAUB_33350.
  D-Ornithine <=> D-Arginine. D-Arginine + H2O <=> D-Ornithine + Urea (R02458, EC 3.5.3.10). Catalysed by guanidinobutyrase / D-arginase: speB (MAUB_03630).
  Cys-Gly <=> Glycine + L-Cysteine. Cys-Gly + H2O <=> L-Cysteine + Glycine (R00899, EC 3.4.11.1, 3.4.11.2). Catalysed by leucyl aminopeptidase: pepA (MAUB_51520); aminopeptidase N: pepN (MAUB_48760).
  R-S-Cysteinylglycine <=> S-Substituted L-cysteine. R-S-Cysteinylglycine + H2O <=> S-Substituted L-cysteine + Glycine (R04951, EC 3.4.11.1, 3.4.11.2). Catalysed by leucyl aminopeptidase: pepA; aminopeptidase N: pepN.
  L-Fuculose 1-phosphate <=> Glycerone phosphate. L-Fuculose 1-phosphate <=> Glycerone phosphate + (S)-Lactaldehyde (R02262, EC 4.1.2.17). Catalysed by L-fuculose-phosphate aldolase: MAUB_44160.
  L-Asparagine <=> L-Aspartate. L-Asparagine + H2O <=> L-Aspartate + Ammonia (R00485, EC 3.5.1.1). Catalysed by L-asparaginase: ansA (MAUB_04010).
  Formamide <=> Ammonia. Formamide + H2O <=> Formate + Ammonia (R00524, EC 3.5.1.49). Catalysed by formamidase: MAUB_55090.
  Nitrile <=> Ammonia. Nitrile + 2 H2O <=> Carboxylate + Ammonia (R00540, EC 3.5.5.1). Catalysed by nitrilase: MAUB_32300.
  L-Asparagine <=> L-Aspartate. ATP + L-Aspartate + L-Glutamine + H2O <=> AMP + Diphosphate + L-Asparagine + L-Glutamate (R00578, EC 6.3.5.4). Catalysed by asparagine synthase (glutamine-hydrolysing): asnB_1 (MAUB_07820), asnB_2 (MAUB_51640).
  ITP <=> IMP. ITP + H2O <=> IMP + Diphosphate (R00720, EC 3.6.1.66). Catalysed by XTP/dITP diphosphohydrolase: rdgB; XTP/dITP diphosphohydrolase: rdgB, mazG.
  ITP <=> IDP. ATP + IDP <=> ADP + ITP (R00722, EC 2.7.4.6). Catalysed by nucleoside-diphosphate kinase: ndk.
  Ethanol <=> Acetaldehyde. Ethanol + NADP+ <=> Acetaldehyde + NADPH + H+ (R00746, EC 1.1.1.2). Catalysed by alcohol dehydrogenase (NADP+): adhC2 (MAUB_11610).
  Ethanol <=> Acetaldehyde. Ethanol + NAD+ <=> Acetaldehyde + NADH + H+ (R00754, EC 1.1.1.1). Catalysed by alcohol dehydrogenase: MAUB_25730; S-(hydroxymethyl)glutathione dehydrogenase / alcohol dehydrogenase: MAUB_35450, MAUB_38850; alcohol dehydrogenase, propanol-preferring: adhA, MAUB_18820.

Name of this pathway: Metabolic pathways - Mycolicibacterium aubagnense
KEGG pathway maub01100
